Pentose and glucuronate interconversions in [Mannheimia] succiniciproducens MBEL55E
Subsystem of Mannheimia succiniciproducens MBEL55E (ModelSEED/ProjectNotebooks), a genome-scale metabolic model of [Mannheimia] succiniciproducens MBEL55E. It holds 14 reactions and 13 genes.
The model file names no subsystems; reactions are grouped by the subsystem or pathway that their identifiers have in BiGG, VMH, KEGG or MetaCyc, so a group may be only a fragment of its pathway.

1. 3-dehydro-L-gulonate-6-phosphate carboxy-lyase (rxn04928), EC 4.1.1.85
   3-keto-L-gulonate-6-phosphate + H+ → L-Xylulose 5-phosphate + CO2  (cytosol)
   Genes: peg_20

2. D-Altronate:NAD+ 3-oxidoreductase (rxn01857), EC 1.1.1.58
   NAD + D-Altronate ⇌ NADH + H+ + D-Tagaturonate  (cytosol)
   Genes: peg_502

3. D-mannonate hydro-lyase (rxn03885), EC 4.2.1.8
   D-Mannonate → 2-keto-3-deoxygluconate + H2O  (cytosol)
   Genes: peg_508

4. D-Xylose ketol-isomerase (rxn01044), EC 5.3.1.5
   Xylose ⇌ D-Lyxulose  (cytosol)
   Genes: peg_2231

5. ATP:D-xylulose 5-phosphotransferase (rxn01199), EC 2.7.1.17
   D-Lyxulose + ATP ⇌ ADP + D-Xylulose5-phosphate  (cytosol)
   Genes: peg_2230 or peg_1513

6. L-ribulose-5-phosphate 4-epimerase (rxn04082), EC 5.1.3.4
   L-ribulose-5-phosphate ⇌ D-Xylulose5-phosphate  (cytosol)
   Genes: peg_44

7. L-Arabinose ketol-isomerase (rxn01292), EC 5.3.1.4
   L-Arabinose ⇌ L-Ribulose  (cytosol)
   Genes: peg_56

8. ATP:L-ribulose 5-phosphotransferase (rxn01763), EC 2.7.1.16
   L-Ribulose + ATP ⇌ ADP + L-ribulose-5-phosphate  (cytosol)
   Genes: peg_57

9. 3-Dehydro-L-gulonate:NAD+ 2-oxidoreductase (rxn01911), EC 1.1.1.130
   NAD + 3-Dehydro-L-gulonate ⇌ 2,3-Dioxo-L-gulonate + NADH + H+  (cytosol)
   Genes: peg_52

10. 3-Dehydro-L-gulonate:NADP+ 2-oxidoreductase (rxn01912), EC 1.1.1.130
   3-Dehydro-L-gulonate + NADP ⇌ 2,3-Dioxo-L-gulonate + H+ + NADPH  (cytosol)
   Genes: peg_52

11. D-Mannonate:NAD+ 5-oxidoreductase (rxn01775), EC 1.1.1.57
   D-Mannonate + NAD ⇌ NADH + D-Fructuronate + H+  (cytosol)
   Genes: peg_514

12. D-Altronate hydro-lyase (rxn01122), EC 4.2.1.7
   D-Altronate → 2-keto-3-deoxygluconate + H2O  (cytosol)
   Genes: peg_503

13. ATP:D-ribulose 5-phosphotransferase (rxn01114), EC 2.7.1.16, 2.7.1.47
   ATP + D-Ribulose ⇌ ADP + D-Ribulose5-phosphate  (cytosol)
   Genes: peg_57

14. ATP:L-rhamnulose 1-phosphotransferase (rxn01390), EC 2.7.1.5
   ATP + L-Lyxulose ⇌ ADP + L-Xylulose 1-phosphate  (cytosol)
   Genes: peg_2189